Cardiolipin Biosynthesis CL(i-12:0/a-13:0/i-15:0/a-21:0)[rac] (SMP0357070)

Organism: Homo sapiens
Category: Metabolite Pathway / Metabolic

Description
Cardiolipin (CL) is an important component of the inner mitochondrial membrane where it constitutes about 20% of the total lipid composition. It is essential for the optimal function of numerous enzymes that are involved in mitochondrial energy metabolism (Wikipedia). Cardiolipin biosynthesis occurs mainly in the mitochondria, but there also exists an alternative synthesis route for CDP-diacylglycerol that takes place in the endoplasmic reticulum. This second route may supplement this pathway. All membrane-localized enzymes are coloured dark green in the image. First, dihydroxyacetone phosphate (or glycerone phosphate) from glycolysis is used by the cytosolic enzyme glycerol-3-phosphate dehydrogenase [NAD(+)] to synthesize sn-glycerol 3-phosphate. Second, the mitochondrial outer membrane enzyme glycerol-3-phosphate acyltransferase esterifies an acyl-group to the sn-1 position of sn-glycerol 3-phosphate to form 1-acyl-sn-glycerol 3-phosphate (lysophosphatidic acid or LPA). Third, the enzyme 1-acyl-sn-glycerol-3-phosphate acyltransferase converts LPA into phosphatidic acid (PA or 1,2-diacyl-sn-glycerol 3-phosphate) by esterifying an acyl-group to the sn-2 position of the glycerol backbone. PA is then transferred to the inner mitochondrial membrane to continue cardiolipin synthesis. Fourth, magnesium-dependent phosphatidate cytidylyltransferase catalyzes the conversion of PA into CDP-diacylglycerol. Fifth, CDP-diacylglycerol--glycerol-3-phosphate 3-phosphatidyltransferase synthesizes phosphatidylglycerophosphate (PGP). Sixth, phosphatidylglycerophosphatase and protein-tyrosine phosphatase dephosphorylates PGP to form phosphatidylglycerol (PG). Last, cardiolipin synthase catalyzes the synthesis of cardiolipin by transferring a phosphatidyl group from a second CDP-diacylglycerol to PG. It requires a divalent metal cation cofactor.

Reactions among these elements
1. Dihydroxyacetone phosphate + NADH => Glycerol 3-phosphate + NAD; catalysed by Glycerol-3-phosphate dehydrogenase [NAD(+)], cytoplasmic (GPD1)
2. Isododecanoyl-CoA + Glycerol 3-phosphate => Coenzyme A + LysoPA(i-12:0/0:0); catalysed by Glycerol-3-phosphate acyltransferase (GPAM)
3. LysoPA(i-12:0/0:0) + Anteisotridecanoyl-CoA => PA(i-12:0/a-13:0) + Coenzyme A; catalysed by 1-Acyl-sn-glycerol-3-phosphate acyltransferase epsilon (AGPAT5)
4. Cytidine triphosphate + PA(i-12:0/a-13:0) => Pyrophosphate + CDP-DG(i-12:0/a-13:0); catalysed by Phosphatidate cytidylyltransferase 2 (CDS2)
5. CDP-DG(i-12:0/a-13:0) + Glycerol 3-phosphate => PGP(i-12:0/a-13:0) + Cytidine monophosphate; catalysed by CDP-diacylglycerol--glycerol-3-phosphate 3-phosphatidyltransferase, mitochondrial (PGS1)

Proteins
Glycerol-3-phosphate dehydrogenase [NAD(+)], cytoplasmic (GPD1, P21695); 1-Acyl-sn-glycerol-3-phosphate acyltransferase epsilon (AGPAT5, Q9NUQ2); Phosphatidate cytidylyltransferase 2 (CDS2, O95674); CDP-diacylglycerol--glycerol-3-phosphate 3-phosphatidyltransferase, mitochondrial (PGS1, Q32NB8); Phosphatidylglycerophosphatase and protein-tyrosine phosphatase 1 (PTPMT1, Q8WUK0); Cardiolipin synthase (CRLS1, Q9UJA2); Glycerol-3-phosphate acyltransferase

Genes in the diagram
GPAM

Metabolites
Anteisotridecanoyl-CoA; CDP-DG(i-12:0/a-13:0); CDP-DG(i-15:0/a-21:0); Coenzyme A; Cytidine monophosphate; Cytidine triphosphate; Dihydroxyacetone phosphate; Glycerol 3-phosphate; Hydrogen Ion; Isododecanoyl-CoA; LysoPA(i-12:0/0:0); NAD; NADH; PA(i-12:0/a-13:0); PG(16:0/16:0); PGP(i-12:0/a-13:0); Phosphate; Pyrophosphate; Water

References
PMID 16678169, PMID 21173190, PMID 22409430, PMID 16460752, PMID 24549054, PMID 7772607, PMID 14702039, PMID 17974005